# Cardiolipin Biosynthesis CL(14:1(9Z)/16:0/20:4(8Z,11Z,14Z,17Z)/22:0) (SMP0097295, PW098318)

Organism: Drosophila melanogaster
Category: Metabolic

## Reactions and transport
1. NADH + Dihydroxyacetone phosphate + Hydrogen Ion => NAD + Glycerol 3-phosphate; enzyme: Glycerol-3-phosphate dehydrogenase [NAD(+)], cytoplasmic (Gpdh)
2. Myristoleoyl-CoA + Glycerol 3-phosphate => Coenzyme A + LPA(14:1(9Z)/0:0); enzyme: BcDNA.GH07066 (mino)
3. Palmityl-CoA + LPA(14:1(9Z)/0:0) => Coenzyme A + PA(14:1(9Z)/16:0); enzyme: 1-acyl-sn-glycerol-3-phosphate acyltransferase (Agpat1)
4. Transport: PA(14:1(9Z)/16:0) [Mitochondrial Outer Membrane] => PA(14:1(9Z)/16:0) [Mitochondrial Inner Membrane]
5. Cytidine triphosphate + PA(14:1(9Z)/16:0) => Pyrophosphate + CDP-DG(14:1(9Z)/16:0); enzyme: Phosphatidate cytidylyltransferase (CdsA-RA); EC 2.7.7.41
6. CDP-DG(14:1(9Z)/16:0) + Glycerol 3-phosphate => Cytidine monophosphate + PGP(14:1(9Z)/16:0); enzyme: CDP-diacylglycerol--glycerol-3-phosphate 3-phosphatidyltransferase (PL D); EC 2.7.8.5
7. Water + PGP(14:1(9Z)/16:0) => PG(14:1(9Z)/16:0) + Phosphate; enzyme: Phosphatidylglycerophosphatase and protein-tyrosine phosphatase 1 (PTPMT1)
8. CDP-DG(20:4(8Z,11Z,14Z,17Z)/22:0) + PG(14:1(9Z)/16:0) => Cytidine monophosphate + CL(14:1(9Z)/16:0/20:4(8Z,11Z,14Z,17Z)/22:0); enzyme: Probable cardiolipin synthase (CMP-forming) (CLS)

## Linked pathways
Glycolysis via Dihydroxyacetone phosphate

## Proteins
Phosphatidate cytidylyltransferase (CdsA-RA, B6IDT4); BcDNA.GH07066 (mino, Q9Y137); 1-acyl-sn-glycerol-3-phosphate acyltransferase (Agpat1, Q9VYJ4); Glycerol-3-phosphate dehydrogenase [NAD(+)], cytoplasmic (Gpdh, Q9VML0); CDP-diacylglycerol--glycerol-3-phosphate 3-phosphatidyltransferase (PL D, Q9VE36); Phosphatidylglycerophosphatase and protein-tyrosine phosphatase 1 (PTPMT1, Q9VCI6); Probable cardiolipin synthase (CMP-forming) (CLS, Q9VBN4)

## Metabolites
CDP-DG(14:1(9Z)/16:0); CDP-DG(20:4(8Z,11Z,14Z,17Z)/22:0); CL(14:1(9Z)/16:0/20:4(8Z,11Z,14Z,17Z)/22:0); Coenzyme A; Cytidine monophosphate; Cytidine triphosphate; Dihydroxyacetone phosphate; Glycerol 3-phosphate; Hydrogen Ion; LPA(14:1(9Z)/0:0); Myristoleoyl-CoA; NAD; NADH; PA(14:1(9Z)/16:0); PG(14:1(9Z)/16:0); PGP(14:1(9Z)/16:0); Palmityl-CoA; Phosphate; Pyrophosphate; Water

## Description
Cardiolipin (CL) is an important component of the inner mitochondrial membrane where it constitutes about 20% of the total lipid composition. It is essential for the optimal function of numerous enzymes that are involved in mitochondrial energy metabolism (Wikipedia). Cardiolipin biosynthesis occurs mainly in the mitochondria, but there also exists an alternative synthesis route for CDP-diacylglycerol that takes place in the endoplasmic reticulum. This second route may supplement this pathway. All membrane-localized enzymes are coloured dark green in the image. First, dihydroxyacetone phosphate (or glycerone phosphate) from glycolysis is used by the cytosolic enzyme glycerol-3-phosphate dehydrogenase [NAD(+)] to synthesize sn-glycerol 3-phosphate. Second, the mitochondrial outer membrane enzyme glycerol-3-phosphate acyltransferase esterifies an acyl-group to the sn-1 position of sn-glycerol 3-phosphate to form 1-acyl-sn-glycerol 3-phosphate (lysophosphatidic acid or LPA). Third, the enzyme 1-acyl-sn-glycerol-3-phosphate acyltransferase converts LPA into phosphatidic acid (PA or 1,2-diacyl-sn-glycerol 3-phosphate) by esterifying an acyl-group to the sn-2 position of the glycerol backbone. PA is then transferred to the inner mitochondrial membrane to continue cardiolipin synthesis. Fourth, magnesium-dependent phosphatidate cytidylyltransferase catalyzes the conversion of PA into CDP-diacylglycerol. Fifth, CDP-diacylglycerol--glycerol-3-phosphate 3-phosphatidyltransferase synthesizes phosphatidylglycerophosphate (PGP). Sixth, phosphatidylglycerophosphatase and protein-tyrosine phosphatase dephosphorylates PGP to form phosphatidylglycerol (PG). Last, cardiolipin synthase catalyzes the synthesis of cardiolipin by transferring a phosphatidyl group from a second CDP-diacylglycerol to PG. It requires a divalent metal cation cofactor.